# Cardiolipin Biosynthesis CL(18:0/20:5(5Z,8Z,11Z,14Z,17Z)/22:5(4Z,7Z,10Z,13Z,16Z)/20:5(5Z,8Z,11Z,14Z,17Z)) (SMP0213283)

Organism: Homo sapiens
Category: Metabolite Pathway / Metabolic

## Summary
Cardiolipin (CL) is an important component of the inner mitochondrial membrane where it constitutes about 20% of the total lipid composition. It is essential for the optimal function of numerous enzymes that are involved in mitochondrial energy metabolism (Wikipedia). Cardiolipin biosynthesis occurs mainly in the mitochondria, but there also exists an alternative synthesis route for CDP-diacylglycerol that takes place in the endoplasmic reticulum. This second route may supplement this pathway. All membrane-localized enzymes are coloured dark green in the image. First, dihydroxyacetone phosphate (or glycerone phosphate) from glycolysis is used by the cytosolic enzyme glycerol-3-phosphate dehydrogenase [NAD(+)] to synthesize sn-glycerol 3-phosphate. Second, the mitochondrial outer membrane enzyme glycerol-3-phosphate acyltransferase esterifies an acyl-group to the sn-1 position of sn-glycerol 3-phosphate to form 1-acyl-sn-glycerol 3-phosphate (lysophosphatidic acid or LPA). Third, the enzyme 1-acyl-sn-glycerol-3-phosphate acyltransferase converts LPA into phosphatidic acid (PA or 1,2-diacyl-sn-glycerol 3-phosphate) by esterifying an acyl-group to the sn-2 position of the glycerol backbone. PA is then transferred to the inner mitochondrial membrane to continue cardiolipin synthesis. Fourth, magnesium-dependent phosphatidate cytidylyltransferase catalyzes the conversion of PA into CDP-diacylglycerol. Fifth, CDP-diacylglycerol--glycerol-3-phosphate 3-phosphatidyltransferase synthesizes phosphatidylglycerophosphate (PGP). Sixth, phosphatidylglycerophosphatase and protein-tyrosine phosphatase dephosphorylates PGP to form phosphatidylglycerol (PG). Last, cardiolipin synthase catalyzes the synthesis of cardiolipin by transferring a phosphatidyl group from a second CDP-diacylglycerol to PG. It requires a divalent metal cation cofactor.

## Reactions among these elements
1. Dihydroxyacetone phosphate + NADH => Glycerol 3-phosphate + NAD; catalysed by Glycerol-3-phosphate dehydrogenase [NAD(+)], cytoplasmic (GPD1)
2. CDP-DG(18:0/20:5(5Z,8Z,11Z,14Z,17Z)) + Glycerol 3-phosphate => PGP(18:0/20:5(5Z,8Z,11Z,14Z,17Z)) + Cytidine monophosphate; catalysed by CDP-diacylglycerol--glycerol-3-phosphate 3-phosphatidyltransferase, mitochondrial
3. LysoPA(18:0/0:0) + Eicosapentaenoyl-CoA => Coenzyme A + PA(18:0/20:5(5Z,8Z,11Z,14Z,17Z)); catalysed by 1-Acyl-sn-glycerol-3-phosphate acyltransferase epsilon

## Proteins
Glycerol-3-phosphate dehydrogenase [NAD(+)], cytoplasmic (GPD1, P21695); 1-Acyl-sn-glycerol-3-phosphate acyltransferase epsilon (AGPAT5, Q9NUQ2); Phosphatidate cytidylyltransferase 2 (CDS2, O95674); CDP-diacylglycerol--glycerol-3-phosphate 3-phosphatidyltransferase, mitochondrial (PGS1, Q32NB8); Phosphatidylglycerophosphatase and protein-tyrosine phosphatase 1 (PTPMT1, Q8WUK0); Cardiolipin synthase (CRLS1, Q9UJA2); Glycerol-3-phosphate acyltransferase

## Genes in the diagram
GPAM

## Metabolites
CDP-DG(18:0/20:5(5Z,8Z,11Z,14Z,17Z)); Coenzyme A; Cytidine monophosphate; Cytidine triphosphate; Dihydroxyacetone phosphate; Eicosapentaenoyl-CoA; Glycerol 3-phosphate; Heptadecanoyl-CoA; Hydrogen Ion; LysoPA(18:0/0:0); NAD; NADH; PA(18:0/20:5(5Z,8Z,11Z,14Z,17Z)); PG(16:0/16:0); PGP(18:0/20:5(5Z,8Z,11Z,14Z,17Z)); Phosphate; Pyrophosphate; Water

## References
PMID 16678169, PMID 21173190, PMID 22409430, PMID 18238778, PMID 16460752, PMID 24549054, PMID 7772607, PMID 14702039, PMID 17974005